Pathway: Fatty acid biosynthesis - Moraxella sp. K23
KEGG pathway morx00061
Organism: Moraxella sp. K23 (Prokaryotes > Bacteria > other Gammaproteobacteria > Moraxella)
Projected from a reference pathway through KEGG orthologs, so not all of it need apply to this organism.
Only part of this genome's gene assignments is listed here.
Class: Metabolism > Lipid metabolism

[Fatty acid biosynthesis, elongation (module M00083, complete in this genome)]
Step 1: Acetyl-[acyl-carrier protein] + Malonyl-[acyl-carrier protein] => Acetoacetyl-[acp]. Acetyl-[acyl-carrier protein] + Malonyl-[acyl-carrier protein] <=> Acetoacetyl-[acp] + CO2 + Acyl-carrier protein (R04355, EC 2.3.1.179, 2.3.1.41). Catalysed by 3-oxoacyl-[acyl-carrier-protein] synthase I: fabB (MOXK23_05030); 3-oxoacyl-[acyl-carrier-protein] synthase II: fabF (MOXK23_20630).
Step 2: Acetoacetyl-[acp] <=> (3R)-3-Hydroxybutanoyl-[acyl-carrier protein]. Reaction R04533.
Step 3: (3R)-3-Hydroxybutanoyl-[acyl-carrier protein] <=> But-2-enoyl-[acyl-carrier protein]. (3R)-3-Hydroxybutanoyl-[acyl-carrier protein] <=> But-2-enoyl-[acyl-carrier protein] + H2O (R04428, EC 4.2.1.59). Catalysed by 3-hydroxyacyl-[acyl-carrier-protein] dehydratase: fabZ (MOXK23_10960).
Step 4: But-2-enoyl-[acyl-carrier protein] <=> Butyryl-[acp]. Reaction R04429 or R04430.
Step 5: Butyryl-[acp] + Malonyl-[acyl-carrier protein] => 3-Oxohexanoyl-[acp]. Butyryl-[acp] + Malonyl-[acyl-carrier protein] <=> 3-Oxohexanoyl-[acp] + CO2 + Acyl-carrier protein (R04952, EC 2.3.1.179, 2.3.1.41). Catalysed by 3-oxoacyl-[acyl-carrier-protein] synthase I: fabB; 3-oxoacyl-[acyl-carrier-protein] synthase II: fabF.
Step 6: 3-Oxohexanoyl-[acp] <=> (3R)-3-Hydroxyhexanoyl-[acyl-carrier protein]. Reaction R04953.
Step 7: (3R)-3-Hydroxyhexanoyl-[acyl-carrier protein] <=> trans-Hex-2-enoyl-[acp]. (3R)-3-Hydroxyhexanoyl-[acyl-carrier protein] <=> trans-Hex-2-enoyl-[acp] + H2O (R04954, EC 4.2.1.59). Catalysed by 3-hydroxyacyl-[acyl-carrier-protein] dehydratase: fabZ.
Step 8: trans-Hex-2-enoyl-[acp] <=> Hexanoyl-[acp]. Reaction R04955 or R04956.
Step 9: Hexanoyl-[acp] + Malonyl-[acyl-carrier protein] => 3-Oxooctanoyl-[acp]. Hexanoyl-[acp] + Malonyl-[acyl-carrier protein] <=> 3-Oxooctanoyl-[acp] + CO2 + Acyl-carrier protein (R04957, EC 2.3.1.179, 2.3.1.41). Catalysed by 3-oxoacyl-[acyl-carrier-protein] synthase I: fabB; 3-oxoacyl-[acyl-carrier-protein] synthase II: fabF.
Step 10: 3-Oxooctanoyl-[acp] <=> (3R)-3-Hydroxyoctanoyl-[acyl-carrier protein]. Reaction R04536.
Step 11: (3R)-3-Hydroxyoctanoyl-[acyl-carrier protein] <=> trans-Oct-2-enoyl-[acp]. (3R)-3-Hydroxyoctanoyl-[acyl-carrier protein] <=> trans-Oct-2-enoyl-[acp] + H2O (R04537, EC 4.2.1.59). Catalysed by 3-hydroxyacyl-[acyl-carrier-protein] dehydratase: fabZ.
Step 12: trans-Oct-2-enoyl-[acp] <=> Octanoyl-[acp]. Reaction R04958 or R04959.
Step 13: Octanoyl-[acp] + Malonyl-[acyl-carrier protein] => 3-Oxodecanoyl-[acp]. Octanoyl-[acp] + Malonyl-[acyl-carrier protein] <=> 3-Oxodecanoyl-[acp] + CO2 + Acyl-carrier protein (R04960, EC 2.3.1.179, 2.3.1.41). Catalysed by 3-oxoacyl-[acyl-carrier-protein] synthase I: fabB; 3-oxoacyl-[acyl-carrier-protein] synthase II: fabF.
Step 14: 3-Oxodecanoyl-[acp] <=> (3R)-3-Hydroxydecanoyl-[acyl-carrier protein]. Reaction R04534.
Step 15: (3R)-3-Hydroxydecanoyl-[acyl-carrier protein] <=> trans-Dec-2-enoyl-[acp]. (3R)-3-Hydroxydecanoyl-[acyl-carrier protein] <=> trans-Dec-2-enoyl-[acp] + H2O (R04535, EC 4.2.1.59). Catalysed by 3-hydroxyacyl-[acyl-carrier-protein] dehydratase: fabZ.
Step 16: trans-Dec-2-enoyl-[acp] <=> Decanoyl-[acp]. Reaction R04961 or R04962.
Step 17: Decanoyl-[acp] + Malonyl-[acyl-carrier protein] => 3-Oxododecanoyl-[acp]. Decanoyl-[acp] + Malonyl-[acyl-carrier protein] <=> 3-Oxododecanoyl-[acp] + CO2 + Acyl-carrier protein (R04963, EC 2.3.1.179, 2.3.1.41). Catalysed by 3-oxoacyl-[acyl-carrier-protein] synthase I: fabB; 3-oxoacyl-[acyl-carrier-protein] synthase II: fabF.
Step 18: 3-Oxododecanoyl-[acp] <=> (3R)-3-Hydroxydodecanoyl-[acyl-carrier protein]. Reaction R04964.
Step 19: (3R)-3-Hydroxydodecanoyl-[acyl-carrier protein] <=> trans-Dodec-2-enoyl-[acp]. (3R)-3-Hydroxydodecanoyl-[acyl-carrier protein] <=> trans-Dodec-2-enoyl-[acp] + H2O (R04965, EC 4.2.1.59). Catalysed by 3-hydroxyacyl-[acyl-carrier-protein] dehydratase: fabZ.
Step 20: trans-Dodec-2-enoyl-[acp] <=> Dodecanoyl-[acyl-carrier protein]. Reaction R04724 or R04725.
Step 21: Dodecanoyl-[acyl-carrier protein] + Malonyl-[acyl-carrier protein] => 3-Oxotetradecanoyl-[acp]. Dodecanoyl-[acyl-carrier protein] + Malonyl-[acyl-carrier protein] <=> 3-Oxotetradecanoyl-[acp] + CO2 + Acyl-carrier protein (R04726, EC 2.3.1.179, 2.3.1.41). Catalysed by 3-oxoacyl-[acyl-carrier-protein] synthase I: fabB; 3-oxoacyl-[acyl-carrier-protein] synthase II: fabF.
Step 22: 3-Oxotetradecanoyl-[acp] <=> (3R)-3-Hydroxytetradecanoyl-[acyl-carrier protein]. Reaction R04566.
Step 23: (3R)-3-Hydroxytetradecanoyl-[acyl-carrier protein] <=> trans-Tetradec-2-enoyl-[acp]. (3R)-3-Hydroxytetradecanoyl-[acyl-carrier protein] <=> trans-Tetradec-2-enoyl-[acp] + H2O (R04568, EC 4.2.1.59). Catalysed by 3-hydroxyacyl-[acyl-carrier-protein] dehydratase: fabZ.
Step 24: trans-Tetradec-2-enoyl-[acp] <=> Tetradecanoyl-[acp]. Reaction R04966 or R04967.
Step 25: Tetradecanoyl-[acp] + Malonyl-[acyl-carrier protein] => 3-Oxohexadecanoyl-[acp]. Tetradecanoyl-[acp] + Malonyl-[acyl-carrier protein] <=> 3-Oxohexadecanoyl-[acp] + CO2 + Acyl-carrier protein (R04968, EC 2.3.1.179, 2.3.1.41). Catalysed by 3-oxoacyl-[acyl-carrier-protein] synthase I: fabB; 3-oxoacyl-[acyl-carrier-protein] synthase II: fabF.
Step 26: 3-Oxohexadecanoyl-[acp] <=> (3R)-3-Hydroxypalmitoyl-[acyl-carrier protein]. Reaction R04543.
Step 27: (3R)-3-Hydroxypalmitoyl-[acyl-carrier protein] <=> trans-Hexadec-2-enoyl-[acp]. (3R)-3-Hydroxypalmitoyl-[acyl-carrier protein] <=> trans-Hexadec-2-enoyl-[acp] + H2O (R04544, EC 4.2.1.59). Catalysed by 3-hydroxyacyl-[acyl-carrier-protein] dehydratase: fabZ.
Step 28: trans-Hexadec-2-enoyl-[acp] <=> Hexadecanoyl-[acp]. Reaction R04969 or R04970.

[Further reactions]
- Acetyl-CoA <=> Malonyl-CoA. ATP + Acetyl-CoA + HCO3- <=> ADP + Orthophosphate + Malonyl-CoA (R00742, EC 6.4.1.2). Catalysed by acetyl-CoA carboxylase, biotin carboxylase subunit: accC (MOXK23_10300); acetyl-CoA carboxylase carboxyl transferase subunit beta: accD (MOXK23_14720); acetyl-CoA carboxylase biotin carboxyl carrier protein: accB (MOXK23_10290).
- Malonyl-CoA => Malonyl-[acyl-carrier protein]. Malonyl-CoA + Acyl-carrier protein <=> CoA + Malonyl-[acyl-carrier protein] (R01626, EC 2.3.1.39). Catalysed by [acyl-carrier-protein] S-malonyltransferase: fabD (MOXK23_01790).
- Hexadecanoic acid => Palmitoyl-CoA. ATP + Hexadecanoic acid + CoA <=> AMP + Palmitoyl-CoA + Diphosphate (R01280, EC 6.2.1.3). Catalysed by long-chain-fatty-acid---CoA ligase: MOXK23_01710, MOXK23_02770.
- Acyl-[acyl-carrier protein] + Malonyl-[acyl-carrier protein] => 3-Oxoacyl-[acyl-carrier protein]. Acyl-[acyl-carrier protein] + Malonyl-[acyl-carrier protein] <=> 3-Oxoacyl-[acyl-carrier protein] + CO2 + Acyl-carrier protein (R02768, EC 2.3.1.179, 2.3.1.41). Catalysed by 3-oxoacyl-[acyl-carrier-protein] synthase I: fabB; 3-oxoacyl-[acyl-carrier-protein] synthase II: fabF.
- (3R)-3-Hydroxyacyl-[acyl-carrier protein] <=> trans-2,3-Dehydroacyl-[acyl-carrier protein]. (3R)-3-Hydroxyacyl-[acyl-carrier protein] <=> trans-2,3-Dehydroacyl-[acyl-carrier protein] + H2O (R10208, EC 4.2.1.59). Catalysed by 3-hydroxyacyl-[acyl-carrier-protein] dehydratase: fabZ.
- Hexadecanoyl-[acp] + Malonyl-[acyl-carrier protein] => 3-Oxostearoyl-[acp]. Hexadecanoyl-[acp] + Malonyl-[acyl-carrier protein] <=> 3-Oxostearoyl-[acp] + Acyl-carrier protein + CO2 (R07762, EC 2.3.1.179, 2.3.1.41). Catalysed by 3-oxoacyl-[acyl-carrier-protein] synthase I: fabB; 3-oxoacyl-[acyl-carrier-protein] synthase II: fabF.
- (3R)-3-Hydroxyoctadecanoyl-[acyl-carrier protein] <=> (2E)-Octadecenoyl-[acp]. (3R)-3-Hydroxyoctadecanoyl-[acyl-carrier protein] <=> (2E)-Octadecenoyl-[acp] + H2O (R07764, EC 2.3.1.-, 4.2.1.-). Catalysed by 3-hydroxyacyl-[acyl-carrier-protein] dehydratase: fabZ.
- Long-chain fatty acid => Long-chain acyl-CoA. ATP + Long-chain fatty acid + CoA <=> AMP + Diphosphate + Long-chain acyl-CoA (R00390, EC 6.2.1.3). Catalysed by long-chain-fatty-acid---CoA ligase: MOXK23_01710, MOXK23_02770.

[Modules complete in this genome]
- beta-Oxidation, acyl-CoA synthesis (M00086)
- Fatty acid biosynthesis, elongation (M00083)
